EMBL GEMs Atopobium minutum DSM 20586: Pentose phosphate pathway
Organism: Atopobium minutum DSM 20586
8 reactions and 9 genes.
The model file names no subsystems; reactions are grouped by the subsystem or pathway that their identifiers have in BiGG, VMH, KEGG or MetaCyc, so a group may be only a fragment of its pathway.

1. Sedoheptulose 1,7-bisphosphate D-glyceraldehyde-3-phosphate-lyase (FBA3), EC 4.1.2.13
   Sedoheptulose 1,7-bisphosphate <-> Dihydroxyacetone phosphate + D-Erythrose 4-phosphate  (cytosol)
   Genes: WP_002564195.1

2. Transaldolase (TALA), EC 2.2.1.2
   Glyceraldehyde 3-phosphate + Sedoheptulose 7-phosphate <-> D-Erythrose 4-phosphate + D-Fructose 6-phosphate  (cytosol)
   Genes: WP_002564188.1

3. Transketolase (TKT2), EC 2.2.1.1
   D-Erythrose 4-phosphate + D-Xylulose 5-phosphate <-> D-Fructose 6-phosphate + Glyceraldehyde 3-phosphate  (cytosol)
   Genes: (WP_002564186.1 and WP_002564187.1) or (WP_002564214.1 and WP_002564224.1)

4. Transketolase (TKT1), EC 2.2.1.1
   Alpha-D-Ribose 5-phosphate + D-Xylulose 5-phosphate <-> Glyceraldehyde 3-phosphate + Sedoheptulose 7-phosphate  (cytosol)
   Genes: (WP_002564186.1 and WP_002564187.1) or (WP_002564214.1 and WP_002564224.1)

5. Phosphogluconate dehydrogenase (GND), EC 1.1.1.44
   6-Phospho-D-gluconate + Nicotinamide adenine dinucleotide phosphate -> CO2 + Nicotinamide adenine dinucleotide phosphate - reduced + D-Ribulose 5-phosphate  (cytosol)
   Genes: WP_057001905.1

6. Ribulose 5-phosphate 3-epimerase (RPE), EC 5.1.3.1
   D-Ribulose 5-phosphate <-> D-Xylulose 5-phosphate  (cytosol)
   Genes: WP_002563641.1

7. Ribose-5-phosphate isomerase (RPI), EC 5.3.1.6
   Alpha-D-Ribose 5-phosphate <-> D-Ribulose 5-phosphate  (cytosol)
   Genes: WP_002562810.1

8. Sedoheptulose-bisphosphatase (SBP), EC 3.1.3.37
   H2O + Sedoheptulose 1,7-bisphosphate -> Phosphate + Sedoheptulose 7-phosphate  (cytosol)

Genes: WP_002564195.1, WP_057001905.1, WP_002563641.1, WP_002562810.1, WP_002564188.1, WP_002564186.1, WP_002564187.1, WP_002564214.1, WP_002564224.1